agita_genomic (mishakula-group/Dechloromonas_agitata_GSM): mono-trans, poly-cis decaprenyl phosphate biosynthesis
Organism: an organism or community that the file does not name
3 reactions and 1 gene.

1. Isopentenyl-diphosphate delta3-delta2-isomerase, EC 5.3.3.2
   Isopentenyldiphosphate-c0 <=> DMAPP-c0  (cytosol)
   KEGG R01123; MetaNetX MNXR100796

2. GPPSYN-RXN, EC 2.5.1.1
   Isopentenyldiphosphate-c0 + DMAPP-c0 <=> PPi-c0 + H+-c0 + Geranyldiphosphate-c0  (cytosol)
   Genes: NZ_KI912532_1_3431477_3432358
   KEGG R01658; MetaNetX MNXR97512

3. Isopentenyl phosphate isomerase, EC 5.3.3.2
   Isopentenyl phosphate <=> DMAP  (cytosol)